Cardiolipin Biosynthesis CL(i-13:0/a-25:0/i-13:0/i-18:0) (SMP0056699, PW057617)

Organism: Homo sapiens
Category: Metabolite Pathway / Disease

Description:
Cardiolipin (CL) is an important component of the inner mitochondrial membrane where it constitutes about 20% of the total lipid composition. It is essential for the optimal function of numerous enzymes that are involved in mitochondrial energy metabolism. (Wikipedia) Cardiolipin biosynthesis occurs mainly in the mitochondria, but there also exists an alternative synthesis route for CDP-diacylglycerol that takes place in the endoplasmic reticulum. This second route may supplement this pathway. All membrane-localized enzymes are coloured dark green in the image. First, dihydroxyacetone phosphate (or glycerone phosphate) from glycolysis is used by the cytosolic enzyme glycerol-3-phosphate dehydrogenase [NAD(+)] to synthesize sn-glycerol 3-phosphate. Second, the mitochondrial outer membrane enzyme glycerol-3-phosphate acyltransferase esterifies an acyl-group to the sn-1 position of sn-glycerol 3-phosphate to form 1-acyl-sn-glycerol 3-phosphate (lysophosphatidic acid or LPA). Third, the enzyme 1-acyl-sn-glycerol-3-phosphate acyltransferase converts LPA into phosphatidic acid (PA or 1,2-diacyl-sn-glycerol 3-phosphate) by esterifying an acyl-group to the sn-2 position of the glycerol backbone. PA is then transferred to the inner mitochondrial membrane to continue cardiolipin synthesis. Fourth, magnesium-dependent phosphatidate cytidylyltransferase catalyzes the conversion of PA into CDP-diacylglycerol. Fifth, CDP-diacylglycerol--glycerol-3-phosphate 3-phosphatidyltransferase synthesizes phosphatidylglycerophosphate (PGP). Sixth, phosphatidylglycerophosphatase and protein-tyrosine phosphatase dephosphorylates PGP to form phosphatidylglycerol (PG). Last, cardiolipin synthase catalyzes the synthesis of cardiolipin by transferring a phosphatidyl group from a second CDP-diacylglycerol to PG. It requires a divalent metal cation cofactor. Newly synthesized cardiolipins undergo remodeling, a process carried out by the enzyme tafazzin. A mutated tafazzin gene disrupts this post-synthetic remodeling and causes Barth syndrome (BTHS), an X-linked human disease (PMID: 16973164). BTHS patients seem to lack acyl specificity and consequently, many potential cardiolipin species can exist (PMID: 16226238).

Reactions:
1. NADH + Dihydroxyacetone phosphate + Hydrogen Ion => NAD + Glycerol 3-phosphate; catalyst: Glycerol-3-phosphate dehydrogenase [NAD(+)], cytoplasmic (GPD1)
2. Isotridecanoyl-CoA + Glycerol 3-phosphate => Coenzyme A + LPA(i-13:0/0:0); catalyst: Glycerol-3-phosphate acyltransferase 1, mitochondrial (GPAM)
3. LPA(i-13:0/0:0) + Anteisopentacosanoyl-CoA => Coenzyme A + PA(i-13:0/a-25:0); catalyst: 1-acyl-sn-glycerol-3-phosphate acyltransferase epsilon (AGPAT5)
4. Cytidine triphosphate + PA(i-13:0/a-25:0) => CDP-DG(i-13:0/a-25:0) + Pyrophosphate; catalyst: Phosphatidate cytidylyltransferase 2 (CDS2); EC 2.7.7.41
5. CDP-DG(i-13:0/a-25:0) + Glycerol 3-phosphate => Cytidine monophosphate + PGP(i-13:0/a-25:0); catalyst: CDP-diacylglycerol--glycerol-3-phosphate 3-phosphatidyltransferase, mitochondrial (PGS1); EC 2.7.8.5
6. Water + PGP(i-13:0/a-25:0) => PG(i-13:0/a-25:0) + Phosphate; catalyst: Phosphatidylglycerophosphatase and protein-tyrosine phosphatase 1 (PTPMT1)
7. CDP-DG(i-13:0/i-18:0) + PG(i-13:0/a-25:0) => Cytidine monophosphate + CL(i-13:0/a-25:0/i-13:0/i-18:0); catalyst: Cardiolipin synthase (CRLS1)

Linked pathways:
Glycolysis via Dihydroxyacetone phosphate

Proteins:
Phosphatidate cytidylyltransferase 2 (CDS2, O95674); Cardiolipin synthase (CRLS1, Q9UJA2); CDP-diacylglycerol--glycerol-3-phosphate 3-phosphatidyltransferase, mitochondrial (PGS1, Q32NB8); Glycerol-3-phosphate acyltransferase 1, mitochondrial (GPAM, Q9HCL2); Glycerol-3-phosphate dehydrogenase [NAD(+)], cytoplasmic (GPD1, P21695); Phosphatidylglycerophosphatase and protein-tyrosine phosphatase 1 (PTPMT1, Q8WUK0); 1-acyl-sn-glycerol-3-phosphate acyltransferase epsilon (AGPAT5, Q9NUQ2)

Metabolites:
Anteisopentacosanoyl-CoA; CDP-DG(i-13:0/a-25:0); CDP-DG(i-13:0/i-18:0); CL(i-13:0/a-25:0/i-13:0/i-18:0); Coenzyme A; Cytidine monophosphate; Cytidine triphosphate; Dihydroxyacetone phosphate; Glycerol 3-phosphate; Hydrogen Ion; Isotridecanoyl-CoA; LPA(i-13:0/0:0); NAD; NADH; PA(i-13:0/a-25:0); PG(i-13:0/a-25:0); PGP(i-13:0/a-25:0); Phosphate; Pyrophosphate; Water

References:
PMID 16678169, PMID 21173190, PMID 22409430, PMID 18238778, PMID 16460752, PMID 24549054, PMID 7772607, PMID 14702039, PMID 17974005